Cardiolipin Biosynthesis CL(14:1(9Z)/15:1(9Z)/18:1(9Z)/23:1(9Z)) (PW010977)

Organism: Saccharomyces cerevisiae S288C
Source: YMDB

Reactions of these enzymes among the pathway's metabolites:
1. PA(14:1(9Z)/15:1(9Z)) + Hydrogen Ion + Cytidine triphosphate => Pyrophosphate + CDP-DG(14:1(9Z)/15:1(9Z)); enzyme: Phosphatidate cytidylyltransferase (CDS1), Phosphatidate cytidylyltransferase, mitochondrial (TAM41)
2. CDP-DG(14:1(9Z)/15:1(9Z)) + Glycerol 3-phosphate => PGP(16:0/16:0) + Hydrogen Ion + Cytidine monophosphate; enzyme: CDP-diacylglycerol--glycerol-3-phosphate 3-phosphatidyltransferase (PGS1)
3. PGP(16:0/16:0) + water => phosphate + PG(16:0/16:0); enzyme: Phosphatidylglycerophosphatase GEP4, mitochondrial (GEP4)
4. PG(16:0/16:0) + CDP-DG(18:1(9Z)/23:1(9Z)) => Cytidine monophosphate + Hydrogen Ion + CL(14:1(9Z)/15:1(9Z)/18:1(9Z)/23:1(9Z)); enzyme: Cardiolipin synthase (CRD1)
5. CL(14:1(9Z)/15:1(9Z)/18:1(9Z)/23:1(9Z)) => 1-MLCL(0:0/16:0/16:0/16:0); enzyme: Cld1p (N1P9W4)
6. 2-MLCL(16:0/16:0/16:0/0:0) => CL(14:1(9Z)/15:1(9Z)/18:1(9Z)/23:1(9Z)); enzyme: Taz1p (N1NWI7)

Proteins:
Probable 1-acyl-sn-glycerol-3-phosphate acyltransferase (SLC1, YDL052C, P33333); Glycerol-3-phosphate O-acyltransferase 1 (GPT1, YBL011W, P32784); Glycerol-3-phosphate O-acyltransferase 2 (GPT2, YKR067W, P36148); Lysophospholipid acyltransferase (ALE1, YOR175C, Q08548); CDP-diacylglycerol--glycerol-3-phosphate 3-phosphatidyltransferase (PGS1, YCL004W, P25578); Phosphatidate cytidylyltransferase (CDS1, YBR029C, P38221); Cardiolipin synthase (CRD1, YDL142C, Q07560); Lipase 5 (TGL5, YOR081C, Q12043); Lipase 4 (TGL4, YKR089C, P36165); Phosphatidylglycerophosphatase GEP4, mitochondrial (GEP4, YHR100C, P38812); Taz1p (N1NWI7); Cld1p (N1P9W4); Mitochondrial distribution and morphology protein 35 (MDM35, YKL053C-A, O60200); Mitochondrial distribution and morphology protein 10 (MDM10, YAL010C, P18409); Maintenance of mitochondrial morphology protein 1 (MMM1, YLL006W, P41800); Mitochondrial distribution and morphology protein 34 (MDM34, YGL219C, P53083); Phosphatidate cytidylyltransferase, mitochondrial (TAM41, YGR046W, P53230); Protein UPS1, mitochondrial (UPS1, YLR193C, Q05776); Lysophosphatidic acid:oleoyl-CoA acyltransferase 1 (LOA1, YPR139C, Q06508); Mitochondrial distribution and morphology protein 12 (MDM12, YOL009C, Q92328)

Metabolites:
Coenzyme A; Glycerol 3-phosphate; Pyrophosphate; LPA(16:0/0:0); Cytidine triphosphate; Palmityl-CoA; Dihydroxyacetone phosphate; Cytidine monophosphate; NADPH; NADP; hexadec-2-enoyl-CoA; palmitoyl-CoA; hydron; water; phosphate; PA(16:0/16:1(9Z)); CL(14:1(9Z)/15:1(9Z)/18:1(9Z)/23:1(9Z)); 1-MLCL(0:0/16:0/16:0/16:0); 2-MLCL(16:0/16:0/16:0/0:0); CDP-DG(14:1(9Z)/15:1(9Z)); CDP-DG(18:1(9Z)/23:1(9Z)); PA(14:1(9Z)/15:1(9Z)); PGP(16:0/16:0); PG(16:0/16:0); Glycerone phosphate